Ubiquinone Biosynthesis in Saccharomyces cerevisiae S288C
Subsystem of lgmodiMM904_NADcorrected_1127_MTHFDi (tlawrence3/Tasmanian-Devil), a genome-scale metabolic model of Saccharomyces cerevisiae S288C. It holds 5 reactions.
The model file names no subsystems; reactions are grouped by the subsystem or pathway that their identifiers have in BiGG, VMH, KEGG or MetaCyc, so a group may be only a fragment of its pathway.

1. 3  4 hydroxyphenyl  lactate formation (34HPLFM), EC 1.1.1.222, 1.1.1.237
   3 4 Hydroxyphenyl pyruvate + H + Nicotinamide adenine dinucleotide reduced -> 3 4 Hydroxyphenyl lactate + Nicotinamide adenine dinucleotide  (mitochondrion)

2. 4 hydroxycinnamate formation (T4HCINNMFM), EC 4.2.1.-
   3 4 Hydroxyphenyl lactate -> trans 4 Hydroxycinnamate + H2O  (mitochondrion)

3. P coumaroyl CoA formation (COUCOAFm), EC 6.2.1.12
   trans 4 Hydroxycinnamate + ATP + Coenzyme_A -> AMP + p coumaroyl CoA + Diphosphate  (mitochondrion)

4. 4 hydroxybenzoyl CoA formation (4HBZCOAFm)
   Coenzyme_A + p coumaroyl CoA + H2O + Nicotinamide adenine dinucleotide -> 4 hydroxybenoyl CoA + Acetyl_CoA + H + Nicotinamide adenine dinucleotide reduced  (mitochondrion)

5. 4 hydroxybenzoate formation (4HBZFm), EC 3.1.2.23
   4 hydroxybenoyl CoA + H2O -> 4_Hydroxybenzoate + Coenzyme_A + H  (mitochondrion)